One subsystem of Path2Models BMID000000140743, a genome-scale metabolic model of Cellulomonas flavigena (strain ATCC 482 / DSM 20109 / NCIB 8073 / NRS 134): 17 reactions and 21 genes.
The model assigns no subsystems; reactions are grouped by the KEGG pathway of their KEGG reaction, so a group may be only a fragment of its pathway. Arrows are two-way because the pipeline did not curate directions.

- 2 H(+) + succinate(2-) + NADPH <-> 4-oxobutanoate + H2O + NADP(+) in the intracellular. Succinate-semialdehyde:NADP+ oxidoreductase (EC 1.2.1.16, 1.2.1.79), encoded by Cfla_1526 or Cfla_2579 or MetaCyc_GHDJ_1550_MONOMER. KEGG R00714.
- 2 H(+) + NADH(2-) + succinate(2-) <-> 4-oxobutanoate + H2O + NAD(+) in the intracellular. Succinate-semialdehyde:NAD+ oxidoreductase (EC 1.2.1.16, 1.2.1.24), encoded by Cfla_1526 or Cfla_2579 or MetaCyc_GHDJ_1550_MONOMER. KEGG R00713.
- 3,4-dihydroxyphenylethyleneglycol + NAD(+) <-> H(+) + NADH(2-) + 3,4-dihydroxymandelaldehyde in the intracellular. 3,4-dihydroxyphenylethyleneglycol:NAD+ oxidoreductase (EC 1.1.1.1), encoded by Cfla_1049 or Cfla_2836 or MetaCyc_GHDJ_615_MONOMER or MetaCyc_GHDJ_675_MONOMER or MetaCyc_GHDJ_1434_MONOMER or MetaCyc_GHDJ_1664_MONOMER or MetaCyc_GHDJ_2179_MONOMER or MetaCyc_GHDJ_3534_MONOMER. KEGG R04880.
- H(+) + NADH(2-) + (4-hydroxyphenyl)acetaldehyde <-> 2-(4-hydroxyphenyl)ethanol + NAD(+) in the intracellular. 4-Hydroxyphenylethanol:NAD+ oxidoreductase (EC 1.1.1.1, 1.1.1.90), encoded by MetaCyc_GHDJ_615_MONOMER or MetaCyc_GHDJ_675_MONOMER or MetaCyc_GHDJ_1434_MONOMER or MetaCyc_GHDJ_1664_MONOMER or MetaCyc_GHDJ_2179_MONOMER or MetaCyc_GHDJ_3534_MONOMER. KEGG R04304.
- 3-maleylpyruvate <-> 3-fumarylpyruvate in the intracellular. 3-Maleylpyruvate cis-trans-isomerase (EC 5.2.1.2, 5.2.1.4), encoded by Cfla_0282 or MetaCyc_GHDJ_286_MONOMER. KEGG R03868.
- H2O + 3-fumarylpyruvate <-> H(+) + pyruvate + fumarate(2-) in the intracellular. 3-fumarylpyruvate fumarylhydrolase (EC 3.7.1.-, 3.7.1.20, 3.7.1.5), encoded by Cfla_0281. KEGG R01085.
- H2O + 4-fumarylacetoacetate(2-) <-> H(+) + acetoacetate + fumarate(2-) in the intracellular. 4-fumarylacetoacetate fumarylhydrolase (EC 3.7.1.2), encoded by MetaCyc_GHDJ_285_MONOMER. KEGG R01364.
- pyruvate + L-tyrosine zwitterion <-> 3-(4-hydroxyphenyl)pyruvate + L-alanine zwitterion in the intracellular. L-tyrosine:pyruvate aminotransferase (EC 2.6.1.58), encoded by Cfla_1613 or Cfla_3395. KEGG R09254.
- 2-oxoglutarate + L-tyrosine zwitterion <-> 3-(4-hydroxyphenyl)pyruvate + L-glutamate in the intracellular. L-tyrosine:2-oxoglutarate aminotransferase (EC 2.6.1.1, 2.6.1.5, 2.6.1.57, 2.6.1.9), encoded by Cfla_1613 or Cfla_3395. KEGG R00734.
- H(+) + H2O + dioxygen + L-tyrosine zwitterion <-> H(+) + NH4(+) + 3-(4-hydroxyphenyl)pyruvate + hydrogen peroxide in the intracellular. L-Tyrosine:oxygen oxidoreductase (deaminating) (EC 1.4.3.2), encoded by Cfla_1613 or Cfla_3395. KEGG R00729.
- H(+) + 3-maleylpyruvate <-> dioxygen + 2,5-dihydroxybenzoate in the intracellular. Gentisate:oxygen 1,2-oxidoreductase (decyclizing) (EC 1.13.11.4), encoded by Cfla_0280. KEGG R02656.
- 2 L-dopa zwitterion + dioxygen <-> 2 L-dopaquinone zwitterion + 2 H2O in the intracellular. 3,4-dihydroxy-L-phenylalanine:oxygen oxidoreductase (EC 1.10.3.-, 1.10.3.1, 1.14.18.1), encoded by MetaCyc_GHDJ_3629_MONOMER. KEGG R00045.
- L-Dopachrome + L-dopa zwitterion <-> L-dopaquinone zwitterion + leucodopachrome in the intracellular. R03672, no gene assigned. KEGG R03672.
- H(+) + leucodopachrome <-> L-dopaquinone zwitterion in the intracellular. R02962, no gene assigned. KEGG R02962.
- dioxygen + 2 L-tyrosine zwitterion <-> 2 L-dopa zwitterion in the intracellular. 1,2-Benzenediol:oxygen oxidoreductase (EC 1.10.3.1, 1.14.18.1), encoded by MetaCyc_GHDJ_3629_MONOMER. KEGG R00031, R00731.
- H(+) + S-adenosyl-L-homocysteine + Hordenine <-> S-adenosyl-L-methionine + N-methyltyraminium in the intracellular. R03943 (EC 2.1.1.-), encoded by Cfla_1710 or Cfla_2046. KEGG R03943.
- H(+) + L-Dopachrome <-> CO(2) + 5,6-dihydroxyindole in the intracellular. R03674 (EC 1.14.18.1), no gene assigned. KEGG R03674.

Genes: Cfla_1526, Cfla_2579, MetaCyc_GHDJ_1550_MONOMER, Cfla_1049, Cfla_2836, MetaCyc_GHDJ_615_MONOMER, MetaCyc_GHDJ_675_MONOMER, MetaCyc_GHDJ_1434_MONOMER, MetaCyc_GHDJ_1664_MONOMER, MetaCyc_GHDJ_2179_MONOMER, MetaCyc_GHDJ_3534_MONOMER, Cfla_0281, Cfla_0282, MetaCyc_GHDJ_286_MONOMER, Cfla_0280, Cfla_1613, Cfla_3395, Cfla_1710, Cfla_2046, MetaCyc_GHDJ_285_MONOMER, MetaCyc_GHDJ_3629_MONOMER

Subsystem: Tyrosine metabolism